Citrate cycle (TCA cycle) in Lactiplantibacillus plantarum
Subsystem of Lactobacillus plantarum strain TMW 1.708 (Tjmoutinho/Lactobacillus), a genome-scale metabolic model of Lactiplantibacillus plantarum. It holds 3 reactions and 2 genes.
The model file names no subsystems; reactions are grouped by the subsystem or pathway that their identifiers have in BiGG, VMH, KEGG or MetaCyc, so a group may be only a fragment of its pathway.

1. (S)-malate hydro-lyase (fumarate-forming), EC 4.2.1.2
   L-Malate ⇌ H2O + Fumarate  (cytosol)
   Genes: 1590_._471_._peg_._979

2. 3-Carboxy-1-hydroxypropyl-ThPP:lipoamde, EC 1.2.4.2
   Lipoamide + 3-Carboxy-1-hydroxypropyl-ThPP ⇌ TPP + S-Succinyldihydrolipoamide  (cytosol)
   Genes: 1590_._471_._peg_._3160

3. 2-Oxoglutarate:Thiamin diphosphate 2-oxidoreductase(decarboxylating, EC 1.2.4.2
   2-Oxoglutarate + TPP + H+ → CO2 + 3-Carboxy-1-hydroxypropyl-ThPP  (cytosol)
   Genes: 1590_._471_._peg_._3160